TCA cycle in an organism or community that the file does not name
Subsystem of SRR9221912.asm1 (Gibbons-Lab/2021_microbiome_course_data), a genome-scale metabolic model of an organism or community that the file does not name. It holds 3 reactions and 6 genes.
The model file names no subsystems; reactions are grouped by the subsystem or pathway that their identifiers have in BiGG, VMH, KEGG or MetaCyc, so a group may be only a fragment of its pathway.

1. 2-oxoglutarate synthase (rev), EC 1.2.7.3
   2-Oxoglutarate + CoA + Oxidized ferredoxin -> H+ + CO2 + Reduced ferredoxin + Succinyl-CoA  (cytosol)
   Genes: k141_28_115 and k141_28_116 and k141_28_117

2. Pyruvate carboxylase, EC 6.4.1.1
   ATP + Bicarbonate + Pyruvate -> ADP + H+ + Oxaloacetate + Phosphate  (cytosol)
   Genes: k141_26_4 or (k141_11_12 and k141_26_4)

3. Pyruvate dehydrogenase (dihydrolipoamide dehydrogenase) reversible, EC 1.8.1.4
   Dihydrolipoamide + NAD+ -> H+ + Lipoamide + NADH  (cytosol)
   Genes: k141_49_54